Pathway: Sulfur cycle - Globicatella sanguinis
KEGG pathway gsg01320
Organism: Globicatella sanguinis (Prokaryotes > Bacteria > Bacilli > Globicatella)
Derived from the reference map by orthology, which does not show that the pathway is active here.
Only part of this genome's gene assignments is listed here.
Class: Pathway map

Sulfur is one of the six most common chemical elements CHNOPS that constitute living organisms. This map shows a biogeochemical cycle of sulfur compounds and how different microorganisms are responsible for chemical transformations under different environments including atmospheric, hydrospheric and lithospheric environments. Details of chemical reactions and responsible enzymes are shown in map00920 for Sulfur metabolism. Here chemical transformations are represented by KEGG modules, including sulfur reduction from elemental sulfur to hydrogen sulfide by sulfur-reducing bacteria and archaea, sulfide oxidation from hydrogen sulfide to elemental sulfur by sulfur-oxidizing phototrophs, sulfur oxidataion from thiosulfate to sulfate by sulfur-oxidizing chemotrophs, dissimilatory sulfate reduction by sulfate-reducing bacteria and archaea, and assimilatory sulfate reduction by both prokaryotes and eukaryotes excluding animals.

Reactions:
  Hydrogen sulfide => L-Cysteine. O-Acetyl-L-serine + Hydrogen sulfide <=> L-Cysteine + Acetate (R00897, EC 2.5.1.47). Catalysed by cysteine synthase: cysK (CYJ72_001725).

Modules complete in this genome:
  Cysteine biosynthesis, serine => cysteine (M00021)
